(12.2.1) Valine, leucine and isoleucine degradation (unverified side activity) in an organism or community that the file does not name
Subsystem of bacc_sp_cf (Porthmeus/MeMoMe), a genome-scale metabolic model of an organism or community that the file does not name. It holds 4 reactions.

reaction | equation | compartment | EC | gene rule | PMID
rxn00676: Propanoyl-CoA:acetyl-CoA C-acyltransferase | Acetyl-CoA + Propionyl-CoA ⇌ CoA + 2-Methylacetoacetyl-CoA | cytosol | 2.3.1.16, 2.3.1.9 | - | -
rxn02749: (R)-2-Methylmalate hydro-lyase | D-Citramalate ⇌ H2O + Citraconate | cytosol | 4.2.1.35 | - | -
rxn02751 | H2O + Citraconate ⇌ D-erythro-3-Methylmalate | cytosol | - | - | -
rxn00735 | NAD + D-erythro-3-Methylmalate → NADH + CO2 + 2-Oxobutyrate | cytosol | 1.1.1.85 | - | -